One subsystem of Model Exported from COBRA Toolbox (hongzhonglu/yeast_GEM_multi_omics_analysis), a genome-scale metabolic model of Saccharomyces cerevisiae S288C: 31 reactions and 8 genes.

1. (1->3)-beta-D-glucan transport
   (1->3)-beta-D-glucan (s_0001) <=> (1->3)-beta-D-glucan (s_0002)  (cytoplasm)

2. choline transport
   choline (s_0511) <=> choline (s_0512)  (cytoplasm)
   Genes: HNM1 or PNS1

3. ATP transport, cytoplasm-cell envelope
   ATP (s_0434) <=> ATP (s_2856)  (cytoplasm)

4. ADP transport, cytoplasm-cell envelope
   ADP (s_0394) <=> ADP (s_3324)  (cytoplasm)

5. H+ transport, cytoplasm-cell envelope
   H+ (s_0794) <=> H+ (s_0793)  (cytoplasm)

6. H2O transport, cytoplasm-cell envelope
   H2O (s_0803) <=> H2O (s_3449)  (cytoplasm)
   Genes: AQY2 or YLL053C or AQY1

7. phosphate transport, cytoplasm-cell envelope
   phosphate (s_1322) <=> phosphate (s_3536)  (cytoplasm)
   Genes: PHO87 or PHO90 or PHO84

8. palmitate transport, cell envelope-cytoplasm
   palmitate (s_3463) <=> palmitate (s_1286)  (cytoplasm)

9. palmitoleate transport, cell envelope-cytoplasm
   palmitoleate (s_3451) <=> palmitoleate (s_1293)  (cytoplasm)

10. stearate transport, cell envelope-cytoplasm
   stearate (s_3464) <=> stearate (s_1449)  (cytoplasm)

11. oleate transport, cell envelope-cytoplasm
   oleate (s_3459) <=> oleate (s_1260)  (cytoplasm)

12. icosanoyl-CoA transport, cell envelope-cytoplasm
   icosanoyl-CoA (s_2861) <=> icosanoyl-CoA (s_2878)  (cytoplasm)

13. docosanoyl-CoA transport, cell envelope-cytoplasm
   docosanoyl-CoA (s_2863) <=> docosanoyl-CoA (s_2880)  (cytoplasm)

14. tetracosanoyl-CoA transport, cell envelope-cytoplasm
   tetracosanoyl-CoA (s_2865) <=> tetracosanoyl-CoA (s_1479)  (cytoplasm)

15. hexacosanoyl-CoA transport, cell envelope-cytoplasm
   hexacosanoyl-CoA (s_2867) <=> hexacosanoyl-CoA (s_0816)  (cytoplasm)

16. 1-phosphatidyl-1D-myo-inositol 4,5-bisphosphate (1-16:0, 2-16:1) transport, cell envelope-cytoplasm
   1-phosphatidyl-1D-myo-inositol 4,5-bisphosphate (1-16:0, 2-16:1) (s_3408) <=> 1-phosphatidyl-1D-myo-inositol 4,5-bisphosphate (1-16:0, 2-16:1) (s_3496)  (cytoplasm)

17. 1-phosphatidyl-1D-myo-inositol 4,5-bisphosphate (1-16:1, 2-16:1) transport, cell envelope-cytoplasm
   1-phosphatidyl-1D-myo-inositol 4,5-bisphosphate (1-16:1, 2-16:1) (s_3409) <=> 1-phosphatidyl-1D-myo-inositol 4,5-bisphosphate (1-16:1, 2-16:1) (s_3499)  (cytoplasm)

18. 1-phosphatidyl-1D-myo-inositol 4,5-bisphosphate (1-18:0, 2-16:1) transport, cell envelope-cytoplasm
   1-phosphatidyl-1D-myo-inositol 4,5-bisphosphate (1-18:0, 2-16:1) (s_3410) <=> 1-phosphatidyl-1D-myo-inositol 4,5-bisphosphate (1-18:0, 2-16:1) (s_3501)  (cytoplasm)

19. 1-phosphatidyl-1D-myo-inositol 4,5-bisphosphate (1-18:1, 2-16:1) transport, cell envelope-cytoplasm
   1-phosphatidyl-1D-myo-inositol 4,5-bisphosphate (1-18:1, 2-16:1) (s_3411) <=> 1-phosphatidyl-1D-myo-inositol 4,5-bisphosphate (1-18:1, 2-16:1) (s_3503)  (cytoplasm)

20. 1-phosphatidyl-1D-myo-inositol 4,5-bisphosphate (1-16:0, 2-18:1) transport, cell envelope-cytoplasm
   1-phosphatidyl-1D-myo-inositol 4,5-bisphosphate (1-16:0, 2-18:1) (s_3412) <=> 1-phosphatidyl-1D-myo-inositol 4,5-bisphosphate (1-16:0, 2-18:1) (s_3505)  (cytoplasm)

21. 1-phosphatidyl-1D-myo-inositol 4,5-bisphosphate (1-16:1, 2-18:1) transport, cell envelope-cytoplasm
   1-phosphatidyl-1D-myo-inositol 4,5-bisphosphate (1-16:1, 2-18:1) (s_3413) <=> 1-phosphatidyl-1D-myo-inositol 4,5-bisphosphate (1-16:1, 2-18:1) (s_3507)  (cytoplasm)

22. 1-phosphatidyl-1D-myo-inositol 4,5-bisphosphate (1-18:0, 2-18:1) transport, cell envelope-cytoplasm
   1-phosphatidyl-1D-myo-inositol 4,5-bisphosphate (1-18:0, 2-18:1) (s_3414) <=> 1-phosphatidyl-1D-myo-inositol 4,5-bisphosphate (1-18:0, 2-18:1) (s_3509)  (cytoplasm)

23. 1-phosphatidyl-1D-myo-inositol 4,5-bisphosphate (1-18:1, 2-18:1) transport, cell envelope-cytoplasm
   1-phosphatidyl-1D-myo-inositol 4,5-bisphosphate (1-18:1, 2-18:1) (s_3415) <=> 1-phosphatidyl-1D-myo-inositol 4,5-bisphosphate (1-18:1, 2-18:1) (s_3511)  (cytoplasm)

24. 1-phosphatidyl-1D-myo-inositol 4-phosphate (1-16:0, 2-16:1) transport, cell envelope-cytoplasm
   1-phosphatidyl-1D-myo-inositol 4-phosphate (1-16:0, 2-16:1) (s_3325) <=> 1-phosphatidyl-1D-myo-inositol 4-phosphate (1-16:0, 2-16:1) (s_3576)  (cytoplasm)

25. 1-phosphatidyl-1D-myo-inositol 4-phosphate (1-16:1, 2-16:1) transport, cell envelope-cytoplasm
   1-phosphatidyl-1D-myo-inositol 4-phosphate (1-16:1, 2-16:1) (s_3327) <=> 1-phosphatidyl-1D-myo-inositol 4-phosphate (1-16:1, 2-16:1) (s_3577)  (cytoplasm)

26. 1-phosphatidyl-1D-myo-inositol 4-phosphate (1-18:0, 2-16:1) transport, cell envelope-cytoplasm
   1-phosphatidyl-1D-myo-inositol 4-phosphate (1-18:0, 2-16:1) (s_3329) <=> 1-phosphatidyl-1D-myo-inositol 4-phosphate (1-18:0, 2-16:1) (s_3578)  (cytoplasm)

27. 1-phosphatidyl-1D-myo-inositol 4-phosphate (1-18:1, 2-16:1) transport, cell envelope-cytoplasm
   1-phosphatidyl-1D-myo-inositol 4-phosphate (1-18:1, 2-16:1) (s_3331) <=> 1-phosphatidyl-1D-myo-inositol 4-phosphate (1-18:1, 2-16:1) (s_3579)  (cytoplasm)

28. 1-phosphatidyl-1D-myo-inositol 4-phosphate (1-16:0, 2-18:1) transport, cell envelope-cytoplasm
   1-phosphatidyl-1D-myo-inositol 4-phosphate (1-16:0, 2-18:1) (s_3333) <=> 1-phosphatidyl-1D-myo-inositol 4-phosphate (1-16:0, 2-18:1) (s_3580)  (cytoplasm)

29. 1-phosphatidyl-1D-myo-inositol 4-phosphate (1-16:1, 2-18:1) transport, cell envelope-cytoplasm
   1-phosphatidyl-1D-myo-inositol 4-phosphate (1-16:1, 2-18:1) (s_3335) <=> 1-phosphatidyl-1D-myo-inositol 4-phosphate (1-16:1, 2-18:1) (s_3581)  (cytoplasm)

30. 1-phosphatidyl-1D-myo-inositol 4-phosphate (1-18:0, 2-18:1) transport, cell envelope-cytoplasm
   1-phosphatidyl-1D-myo-inositol 4-phosphate (1-18:0, 2-18:1) (s_3337) <=> 1-phosphatidyl-1D-myo-inositol 4-phosphate (1-18:0, 2-18:1) (s_3582)  (cytoplasm)

31. 1-phosphatidyl-1D-myo-inositol 4-phosphate (1-18:1, 2-18:1) transport, cell envelope-cytoplasm
   1-phosphatidyl-1D-myo-inositol 4-phosphate (1-18:1, 2-18:1) (s_3339) <=> 1-phosphatidyl-1D-myo-inositol 4-phosphate (1-18:1, 2-18:1) (s_3583)  (cytoplasm)

Subsystem: Transport [c, ce]